One subsystem of Path2Models BMID000000142139, a genome-scale metabolic model of Cronobacter sakazakii SP291: 1 reaction and 1 gene.
The model assigns no subsystems; reactions are grouped by the KEGG pathway of their KEGG reaction, so a group may be only a fragment of its pathway. Arrows are two-way because the pipeline did not curate directions.

- linoleate + 1-acylglycerophosphocholine ⇌ a 1,2-diacyl-sn-glycero-3-phosphocholine + H2O in the intracellular. Phosphatidylcholine 2-acylhydrolase (EC 3.1.1.4), encoded by CSSP291_17315.

Subsystem: Linoleic acid metabolism